One subsystem of B. stercoris H1 (complicatedZ/CGP), a genome-scale metabolic model of an organism or community that the file does not name: 10 reactions and 10 genes.
The model file names no subsystems; reactions are grouped by the subsystem or pathway that their identifiers have in BiGG, VMH, KEGG or MetaCyc, so a group may be only a fragment of its pathway.

1. ATP:D-tagatose-6-phosphate 1-phosphotransferase, EC 2.7.1.11, 2.7.1.144, 2.7.1.56
   ATP + D-Tagatose 6-phosphate → ADP + H+ + D-Tagatose 1,6-biphosphate  (cytosol)
   Genes: DHLNFPBA_00260 or DHLNFPBA_00454 or DHLNFPBA_01617

2. UDPglucose 4-epimerase, EC 5.1.3.2
   UDP-glucose ⇌ UDP-galactose  (cytosol)
   Genes: DHLNFPBA_02797

3. UDP-D-galactopyranose furanomutase, EC 5.4.99.9
   UDP-galactose ⇌ UDP-D-galacto-1,4-furanose  (cytosol)
   Genes: DHLNFPBA_01601

4. Protein-N(pai)-phosphohistidine:sugar N(pai)-phosphotransferase, EC 2.7.1.69
   Dulcose + Protein N-pros-phosphohistidine ⇌ Galactitol 1-phosphate + Protein histidine  (cytosol)
   Genes: DHLNFPBA_00129

5. N-Acetyl-D-galactosamine 6-phosphate amidohydrolase, EC 3.5.1.25
   H2O + N-Acetyl-D-galactosamine 6-phosphate ⇌ Acetate + D-Galactosamine 6-phosphate  (cytosol)
   Genes: DHLNFPBA_01254 or DHLNFPBA_03473

6. a-galactosidase (stachyose), EC 3.2.1.22
   H2O + Stachyose → Galactose + Melitose  (cytosol)
   Genes: DHLNFPBA_01449

7. melibiose galactohydrolase, EC 3.2.1.22
   H2O + Melibiose ⇌ D-Glucose + Galactose  (cytosol)
   Genes: DHLNFPBA_01449

8. ATP:D-galactose 1-phosphotransferase, EC 2.7.1.6
   ATP + Galactose → ADP + H+ + D-Galactose 1-phosphate  (cytosol)
   Genes: DHLNFPBA_01288

9. Raffinose galactohydrolase, EC 3.2.1.22
   H2O + Melitose → Sucrose + Galactose  (cytosol)
   Genes: DHLNFPBA_01449

10. rxn03838, EC 3.2.1.22
   H2O + Manninotriose → Galactose + Melibiose  (cytosol)
   Genes: DHLNFPBA_01449

Subsystem: Galactose metabolism